One subsystem of KBase model GCF_000255135.1, a genome-scale metabolic model of Marinitoga piezophila KA3: 11 reactions and 12 genes.
The model file names no subsystems; reactions are grouped by the subsystem or pathway that their identifiers have in BiGG, VMH, KEGG or MetaCyc, so a group may be only a fragment of its pathway.

- NADH + NH3 + Pyruvate + H+ -> H2O + NAD + L-Alanine in the cytosol. L-Alanine:NAD+ oxidoreductase (deaminating) (EC 1.4.1.1), no gene assigned. KEGG R00396.
- H2O + ATP + L-Aspartate + L-Glutamine -> PPi + AMP + L-Glutamate + 2 H+ + L-Asparagine in the cytosol. L-aspartate:L-glutamine amido-ligase (AMP-forming) (EC 6.3.5.4), encoded by MARPI_RS06175 and MARPI_RS06135. KEGG R00578.
- L-Glutamine + D-fructose-6-phosphate <-> L-Glutamate + D-Glucosamine phosphate in the cytosol. L-glutamine:D-fructose-6-phosphate isomerase (deaminating) (EC 2.6.1.16), encoded by MARPI_RS08070. KEGG R00768.
- H2O + NAD + L-Glutamate <-> NADH + NH3 + 2-Oxoglutarate + H+ in the cytosol. L-Glutamate:NAD+ oxidoreductase (deaminating) (EC 1.4.1.2, 1.4.1.3, 1.4.1.4), encoded by MARPI_RS06635. KEGG R00243.
- H2O + NADP + L-Glutamate <-> NADPH + NH3 + 2-Oxoglutarate + H+ in the cytosol. L-Glutamate:NADP+ oxidoreductase (deaminating) (EC 1.4.1.3, 1.4.1.4), encoded by MARPI_RS06635. KEGG R00248.
- 2-Oxoglutarate + L-Aspartate <-> L-Glutamate + Oxaloacetate in the cytosol. L-Aspartate:2-oxoglutarate aminotransferase (EC 2.6.1.1), encoded by MARPI_RS00180 and MARPI_RS09510. KEGG R00355.
- ATP + NH3 + L-Glutamate -> ADP + Phosphate + L-Glutamine + H+ in the cytosol. L-Glutamate:ammonia ligase (ADP-forming) (EC 6.3.1.2), encoded by MARPI_RS09255 and MARPI_RS08640. KEGG R00253.
- H2O + L-Glutamine -> NH3 + L-Glutamate in the cytosol. L-Glutamine amidohydrolase (EC 3.5.1.2, 3.5.1.38, 6.3.5.4), encoded by MARPI_RS06955. KEGG R00256.
- NADP + 2 L-Glutamate <-> NADPH + 2-Oxoglutarate + L-Glutamine + H+ in the cytosol. L-Glutamate:NADP+ oxidoreductase (transaminating) (EC 1.4.1.13), encoded by MARPI_RS03075. KEGG R00114.
- H2O + L-Asparagine -> NH3 + L-Aspartate in the cytosol. L-Asparagine amidohydrolase (EC 3.5.1.1, 3.5.1.38), encoded by MARPI_RS03745. KEGG R00485.
- L-Aspartate <-> NH3 + Fumarate in the cytosol. L-Aspartate ammonia-lyase (EC 3.5.1.38, 4.3.1.1), encoded by MARPI_RS00545. KEGG R00490.

Subsystem: Alanine, aspartate and glutamate metabolism